One subsystem of Yersinia pestis CO92 (ModelSEED/ProjectNotebooks), a genome-scale metabolic model of Yersinia pestis CO92: 11 reactions and 11 genes.
The model file names no subsystems; reactions are grouped by the subsystem or pathway that their identifiers have in BiGG, VMH, KEGG or MetaCyc, so a group may be only a fragment of its pathway.

1. (S)-Malate hydro-lyase, EC 4.2.1.2
   L-Malate <=> Fumarate + H2O  (cytosol)
   Genes: peg_2317 or peg_3317

2. isocitrate hydro-lyase, EC 4.2.1.3
   Isocitrate <=> cis-Aconitate + H2O  (cytosol)
   Genes: peg_2279 or peg_3393

3. citrate hydro-lyase, EC 4.2.1.3, 4.2.1.4
   Citrate <=> cis-Aconitate + H2O  (cytosol)
   Genes: peg_2279 or peg_3393

4. Isocitrate:NADP+ oxidoreductase (decarboxylating), EC 1.1.1.42
   Isocitrate + NADP <=> NADPH + H+ + Oxalosuccinate  (cytosol)
   Genes: peg_1738

5. Oxalosuccinate:NADP+ oxidoreductase (decarboxylating), EC 1.1.1.42, 4.1.1.-
   H+ + Oxalosuccinate => 2-Oxoglutarate + CO2  (cytosol)
   Genes: peg_1738

6. 2-Oxoglutarate:Thiamin diphosphate 2-oxidoreductase(decarboxylating, EC 1.2.4.2
   TPP + H+ + 2-Oxoglutarate => 3-Carboxy-1-hydroxypropyl-ThPP + CO2  (cytosol)
   Genes: peg_1242

7. 3-Carboxy-1-hydroxypropyl-ThPP:lipoamde, EC 1.2.4.2
   3-Carboxy-1-hydroxypropyl-ThPP + Lipoamide <=> TPP + S-Succinyldihydrolipoamide  (cytosol)
   Genes: peg_1242

8. succinyl-CoA:enzyme N6-(dihydrolipoyl)lysine S-succinyltransferase, EC 2.3.1.61
   Succinyl-CoA + Dihydrolipoamide <=> S-Succinyldihydrolipoamide + CoA  (cytosol)
   Genes: peg_1243

9. Succinate:CoA ligase (ADP-forming), EC 6.2.1.5
   ATP + Succinate + CoA <=> Succinyl-CoA + ADP + Phosphate  (cytosol)
   Genes: peg_1245 and peg_1244

10. (S)-malate:NAD+ oxidoreductase, EC 1.1.1.299, 1.1.1.37
   NAD + L-Malate <=> NADH + H+ + Oxaloacetate  (cytosol)
   Genes: peg_3491

11. Citrate oxaloacetate-lyase ((pro-3S)-CH2COO- -> acetyl-CoA), EC 2.3.3.1, 2.3.3.16, 2.3.3.3
   Acetyl-CoA + H2O + Oxaloacetate => Citrate + H+ + CoA  (cytosol)
   Genes: peg_1237

Subsystem: Citrate cycle (TCA cycle)